BOFsensitivity_HTf1 (jdtibochab/sensitivityAnalysis): genome-scale metabolic model of an organism or community that the file does not name
File BOFsensitivity_HTf1.mat in the GitHub repository jdtibochab/sensitivityAnalysis.
Manually curated network recosntruction for Chlorella vulgaris based on homology to

The model has 2281 reactions, 1763 metabolites and 842 genes. Metabolites by compartment: cytoplasm 778, chloroplast 527, mitochondria 267, extracellular 73, glyoxysome 72, thylakoid 46.

Subsystems (reactions, genes):
- Glycerolipid metabolism: 359, 36
- Transport, chloroplast: 120, 44
- Transport, mitochondria: 113, 34
- Purine metabolism: 105, 50
- Glycerophospholipid metabolism: 98, 22
- Pyrimidine metabolism: 75, 34
- Transport, extracellular: 69, 23
- Fatty acid biosynthesis: 59, 16
- Porphyrin and chlorophyll metabolism: 50, 32
- Exchange: 49, 0
- Biosynthesis of steroids: 49, 30
- Fatty acid metabolism: 46, 15
- Pyruvate metabolism: 33, 22
- Transport, glyoxysome: 32, 14
- Arginine and proline metabolism: 28, 18
- Glycine, serine and threonine metabolism: 28, 27
- Valine, leucine and isoleucine degradation: 28, 18
- Carotenoid biosynthesis: 27, 13
- Phenylalanine, tyrosine and tryptophan biosynthesis: 27, 13
- Demand: 26, 0
- N-Glycan biosynthesis: 26, 28
- Propanoate metabolism: 25, 15
- Ubiquinone and other terpenoid-quinone biosynthesis: 25, 16
- Fatty acid elongation in mitochondria: 24, 5
- Glycolysis / Gluconeogenesis: 23, 20
- Methionine metabolism: 23, 20
- Histidine metabolism: 21, 12
- Transport, thylakoid lumen: 20, 3
- Inositol phosphate metabolism: 19, 9
- Valine, leucine and isoleucine biosynthesis: 19, 16
- alpha-Linolenic acid metabolism: 19, 12
- Butanoate metabolism: 18, 15
- Folate biosynthesis: 18, 12
- Pantothenate and CoA biosynthesis: 18, 16
- Selenoamino acid metabolism: 18, 18
- Fructose and mannose metabolism: 16, 15
- One carbon pool by folate: 16, 9
- Retinol metabolism: 16, 5
- Biotin metabolism: 16, 14
- Galactose metabolism: 15, 9
- Nicotinate and nicotinamide metabolism: 15, 12
- Glutamate metabolism: 14, 10
- Pentose phosphate pathway: 14, 11
- Riboflavin metabolism: 14, 10
- Carbon fixation: 13, 18
- Lysine biosynthesis: 13, 10
- Starch and sucrose metabolism: 13, 13
- Vitamin B6 metabolism: 13, 7
- iRC1080:Glycerophospholipid metabolism: 13, 1
- Spectral decomposition: 12, 0
- Biosynthesis of unsaturated fatty acids: 12, 9
- Cysteine metabolism: 12, 15
- Glyoxylate metabolism: 12, 16
- Thiamine metabolism: 12, 6
- Drug metabolism - cytochrome P450: 11, 5
- Amino sugar and nucleotide sugar metabolism: 10, 10
- Cysteine and methionine metabolism: 10, 10
- Drug metabolism - other enzymes: 10, 10
- Nitrogen metabolism: 10, 13
- Reactions with no subsystem: 10, 46
- Sphingolipid metabolism: 10, 9
- TCA cycle: 10, 9
- Ascorbate and aldarate metabolism: 9, 8
- Brassinosteroid biosynthesis: 9, 5
- beta-Alanine metabolism: 8, 9
- Starch metabolism: 7, 14
- Oxidative phosphorylation: 7, 29
- Polyamine metabolism: 7, 8
- Sulfur metabolism: 7, 5
- Alanine and aspartate metabolism: 6, 5
- Arginine and proline metabolism;Urea cycle and metabolism of amino groups: 6, 4
- Glycolysis / Gluconeogenesis;Alanine and aspartate metabolism: 6, 7
- Glycolysis / Gluconeogenesis;Carbon fixation: 6, 7
- Terpenoid backbone biosynthesis: 6, 5
- Tyrosine metabolism: 6, 4
- Valine, leucine and isoleucine degradation;Valine, leucine and isoleucine biosynthesis: 6, 1
- Glutathione metabolism: 5, 4
- TCA cycle;CO2 fixation: 5, 6
- Cofactor recycling: 4, 2
- Methionine metabolism;Urea cycle and metabolism of amino groups: 4, 3
- Nitrogen metabolism;Histidine metabolism: 4, 0
- Pentose phosphate pathway;Carbon fixation: 4, 3
- Lipoic acid metabolism: 4, 2
- Biosynthesis of Steroids: 4, 5
- Biomass: 3, 0
- Alanine and aspartate metabolism;Glycine, serine and threonine metabolism: 3, 2
- beta-Alanine metabolism;Pyrimidine metabolism: 3, 4
- Glutamate metabolism;Nitrogen metabolism: 3, 1
- Glycine, serine and threonine metabolism;Lysine biosynthesis: 3, 2
- Glyoxylate metabolism;Pyruvate metabolism: 3, 0
- Pyruvate metabolism;Glyoxylate metabolism: 3, 1
- TCA cycle;Carbon fixation;CO2 fixation: 3, 3
- Urea degradation: 3, 2
- Glycine, serine and threonine metabolism;Cysteine and methionine metabolism: 3, 1
- Glyoxylate and dicarboxylate metabolism: 3, 2
- Purine Metabolism: 3, 1
- Alanine and aspartate metabolism;Nitrogen metabolism: 2, 2
- Cysteine metabolism;Sulfur metabolism: 2, 2
- Glutamate metabolism;Glutathione metabolism: 2, 2
- Glutamate metabolism;Nitrogen metabolism;Arginine and proline metabolism: 2, 1
- Glycolysis / Gluconeogenesis;Pyruvate metabolism: 2, 1
- Linoleic acid metabolism: 2, 3
- Methane metabolism: 2, 1
- TCA cycle;Oxidative phosphorylation: 2, 4
- TCA cycle;Pyruvate metabolism;Carbon fixation: 2, 2
- Alanine and aspartate metabolism;Glutamate metabolism: 2, 2
- Lysine biosynthesis; Lysine degradation: 2, 1
- Protein synthesis: 1, 0
- ATP maintenance: 1, 0
- Carbon fixation;Glutamate metabolism;Alanine and aspartate metabolism: 1, 1
- Carbon fixation;Pyruvate metabolism: 1, 4
- Glutamate metabolism;Arginine and proline metabolism: 1, 1
- Glycolysis / Gluconeogenesis;Alanine and aspartate metabolism;Glycine, serine and threonine metabolism: 1, 1
- Glycolysis / Gluconeogenesis;Valine, leucine and isoleucine degradation: 1, 1
- Glyoxylate metabolism;CO2 fixation: 1, 1
- High-mannose type N-glycan biosynthesis: 1, 0
- O-Glycan biosynthesis: 1, 5
- Pyruvate metabolism;CO2 fixation: 1, 0
- Starch and sucrose metabolism;Galactose metabolism: 1, 1
- Tryptophan metabolism: 1, 0
- Phenylalanine, tyrosine and tryptophan biosynthesis; Tyrosine metabolism: 1, 1

Biomass reaction spectral decomposition of growth room: photon (380 to 750 nm, visible spectrum) [extracellular] => 4.11266e-05 photon (281 to 306 nm, UVB) [cytoplasm] + 0.0754123 photon (406 to 454 nm, indigo/blue) [thylakoid] + 0.117406 photon (378 to 482 nm, violet/blue) [thylakoid] + 0.0830332 photon (417 to 472 nm, indigo/blue) [chloroplast] + 0.20333 photon (608 to 666 nm, orange/red) [chloroplast] + 0.0570026 photon (659 to 684 nm, red) [thylakoid] + 0.0643077 photon (662 to 691 nm, red) [thylakoid] + 0.094128 Photon (451 to 526 nm, blue/green) [chloroplast]

Biomass reaction Biomass (autotrophic): 0.000504182 alpha-Carotene [chloroplast] + 0.135458 L-Alanine [cytoplasm] + 0.000100836 Antheraxanthin [thylakoid] + 0.0575939 L-Arabinose [cytoplasm] + 0.00110184 L-Arginine [cytoplasm] + 0.0965383 L-Asparagine [cytoplasm] + 0.0965383 L-Aspartate [cytoplasm] + 0.001185 2'-O-all-cis-5,9,12,15-octadecatetraenoyl-sulfoquinovosyldiacylglycerol (2'-18:4(5,9,12,15)/18:1(11Z)/16:0) [cytoplasm] + 0.012331 2'-O-all-cis-5,9,12,15-octadecatetraenoyl-sulfoquinovosyldiacylglycerol (2'-18:4(5,9,12,15)/18:1(9Z)/16:0) [cytoplasm] + 0.012331 2'-O-all-cis-5,9,12,15-octadecatetraenoyl-sulfoquinovosyldiacylglycerol (2'-18:4(5,9,12,15)/18:2(9Z,12Z)/16:0) [cytoplasm] + 0.012331 2'-O-all-cis-5,9,12,15-octadecatetraenoyl-sulfoquinovosyldiacylglycerol (2'-18:4(5,9,12,15)/18:3(9Z,12Z,15Z)/16:0) [cytoplasm] + 0.012331 2'-O-all-cis-5,9,12-octadecatrienoyl-sulfoquinovosyldiacylglycerol (2'-18:3(5,9,12)/18:1(11Z)/16:0) [cytoplasm] + 0.00979358 2'-O-all-cis-5,9,12-octadecatrienoyl-sulfoquinovosyldiacylglycerol (2'-18:3(5,9,12)/18:1(9Z)/16:0) [cytoplasm] + 0.00576127 2'-O-all-cis-5,9,12-octadecatrienoyl-sulfoquinovosyldiacylglycerol (2'-18:3(5,9,12)/18:2(9Z,12Z)/16:0) [cytoplasm] + 0.00603501 2'-O-all-cis-5,9,12-octadecatrienoyl-sulfoquinovosyldiacylglycerol (2'-18:3(5,9,12)/18:3(9Z,12Z,15Z)/16:0) [cytoplasm] + 39.24 ATP [cytoplasm] + 0.00141171 beta-Carotene [thylakoid] + 0.0100836 Chlorophyll a [thylakoid] + 0.0165469 Chlorophyll b [thylakoid] + 0.104206 CTP [cytoplasm] + 0.0190605 L-Cysteine [cytoplasm] + 0.00217969 dATP [cytoplasm] + 0.00387501 dCTP [cytoplasm] + 0.00844513 Digalactosyldiacylglycerol (1-(9Z)-octadecenoyl,2-hexadecanoyl, 18:1(9Z)/16:0) [chloroplast] + 0.00643997 Digalactosyldiacylglycerol (1-(9Z)-octadecenoyl,2-(7Z)-hexadecenoyl, 18:1(9Z)/16:1(7Z)) [chloroplast] + 0.00643997 Digalactosyldiacylglycerol (1-(9Z)-octadecenoyl,2-(9Z)-hexadecenoyl, 18:1(9Z)/16:1(9Z)) [chloroplast] + 0.00790866 Digalactosyldiacylglycerol (1-(9Z)-octadecenoyl,2-(7Z,10Z)-hexadecadienoyl, 18:1(9Z)/16:2(7Z,10Z)) [chloroplast] + 0.00592218 Digalactosyldiacylglycerol (1-(9Z)-octadecenoyl,2-(4Z,7Z,10Z)-hexadecatrienoyl, 18:1(9Z)/16:3(4Z,7Z,10Z)) [chloroplast] + 0.00592218 Digalactosyldiacylglycerol (1-(9Z)-octadecenoyl,2-(7Z,10Z,13Z)-hexadecatrienoyl, 18:1(9Z)/16:3(7Z,10Z,13Z)) [chloroplast] + 0.00447209 Digalactosyldiacylglycerol (1-(9Z,12Z)-octadecadienoyl,2-hexadecanoyl, 18:2(9Z,12Z)/16:0) [chloroplast] + 0.00246693 Digalactosyldiacylglycerol (1-(9Z,12Z)-octadecadienoyl,2-(7Z)-hexadecenoyl, 18:2(9Z,12Z)/16:1(7Z)) [chloroplast] + 0.00246693 Digalactosyldiacylglycerol (1-(9Z,12Z)-octadecadienoyl,2-(9Z)-hexadecenoyl, 18:2(9Z,12Z)/16:1(9Z)) [chloroplast] + 0.00393562 Digalactosyldiacylglycerol (1-(9Z,12Z)-octadecadienoyl,2-(7Z,10Z)-hexadecadienoyl, 18:2(9Z,12Z)/16:2(7Z,10Z)) [chloroplast] + 0.00194914 Digalactosyldiacylglycerol (1-(9Z,12Z)-octadecadienoyl,2-(4Z,7Z,10Z)-hexadecatrienoyl, 18:2(9Z,12Z)/16:3(4Z,7Z,10Z)) [chloroplast] + 0.00194914 Digalactosyldiacylglycerol (1-(9Z,12Z)-octadecadienoyl,2-(7Z,10Z,13Z)-hexadecatrienoyl, 18:2(9Z,12Z)/16:3(7Z,10Z,13Z)) [chloroplast] + 0.00487411 Digalactosyldiacylglycerol (1-(9Z,12Z,15Z)-octadecatrienoyl,2-hexadecanoyl, 18:3(9Z,12Z,15Z)/16:0) [chloroplast] + 0.00650571 Digalactosyldiacylglycerol (1-(9Z,12Z,15Z)-octadecatrienoyl,2-(7Z,10Z)-hexadecadienoyl, 18:3(9Z,12Z,15Z)/16:2(7Z,10Z)) [chloroplast] + 0.00451923 Digalactosyldiacylglycerol (1-(9Z,12Z,15Z)-octadecatrienoyl,2-(4Z,7Z,10Z)-hexadecatrienoyl, 18:3(9Z,12Z,15Z)/16:3(4Z,7Z,10Z)) [chloroplast] + 0.00451923 Digalactosyldiacylglycerol (1-(9Z,12Z,15Z)-octadecatrienoyl,2-(7Z,10Z,13Z)-hexadecatrienoyl, 18:3(9Z,12Z,15Z)/16:3(7Z,10Z,13Z)) [chloroplast] + 0.00387501 dGTP [cytoplasm] + 0.000201233 diacylglyceryl-N,N,N-trimethylhomoserine (18:1(9Z)/18:2(9Z,12Z)) [cytoplasm] + 0.000403535 diacylglyceryl-N,N,N-trimethylhomoserine (18:1(9Z)/18:3(5Z,9Z,12Z)) [cytoplasm] + 0.000269737 diacylglyceryl-N,N,N-trimethylhomoserine (18:1(9Z)/18:4(5Z,9Z,12Z,15Z)) [cytoplasm] + 7.45306e-05 diacylglyceryl-N,N,N-trimethylhomoserine (18:2(9Z,12Z)/18:1(11Z)) [cytoplasm] + 7.45306e-05 diacylglyceryl-N,N,N-trimethylhomoserine (18:2(9Z,12Z)/18:1(9Z)) [cytoplasm] + 0.00040353 diacylglyceryl-N,N,N-trimethylhomoserine (18:2(9Z,12Z)/18:2(9Z,12Z)) [cytoplasm] + 0.00161842 diacylglyceryl-N,N,N-trimethylhomoserine (18:2(9Z,12Z)/18:3(5Z,9Z,12Z)) [cytoplasm] + 7.5126e-05 diacylglyceryl-N,N,N-trimethylhomoserine (18:2(9Z,12Z)/18:4(5Z,9Z,12Z,15Z)) [cytoplasm] + 0.000336279 diacylglyceryl-N,N,N-trimethylhomoserine (18:3(9Z,12Z,15Z)/18:1(11Z)) [cytoplasm] + 0.000336279 diacylglyceryl-N,N,N-trimethylhomoserine (18:3(9Z,12Z,15Z)/18:1(9Z)) [cytoplasm] + 0.00108183 diacylglyceryl-N,N,N-trimethylhomoserine (18:3(9Z,12Z,15Z)/18:3(5Z,9Z,12Z)) [cytoplasm] + 0.000406767 diacylglyceryl-N,N,N-trimethylhomoserine (18:3(9Z,12Z,15Z)/18:4(5Z,9Z,12Z,15Z)) [cytoplasm] + 0.00217969 dTTP [cytoplasm] + 0.160831 D-Galactose [cytoplasm] + 1.42734 alpha-D-glucose [cytoplasm] + 0.0413095 L-Glutamine [cytoplasm] + 0.122168 L-Glutamate [cytoplasm] + 0.11809 Glycine [cytoplasm] + 0.104206 GTP [cytoplasm] + 29.89 H2O [cytoplasm] + 0.018079 L-Histidine [cytoplasm] + 0.0434119 L-Isoleucine [cytoplasm] + 0.104537 L-Leucine [cytoplasm] + 0.000655436 Loroxanthin [thylakoid] + 0.00126045 Lutein [thylakoid] + 0.0611469 L-Lysine [cytoplasm] + 0.109065 D-Mannose [cytoplasm] + 0.0237197 L-Methionine [cytoplasm] + 0.00433865 Monogalactosyldiacylglycerol (1-(9Z)-octadecenoyl,2-hexadecanoyl, 18:1(9Z)/16:0) [chloroplast] + 0.0039904 Monogalactosyldiacylglycerol (1-(9Z)-octadecenoyl,2-(7Z)-hexadecenoyl, 18:1(9Z)/16:1(7Z)) [chloroplast] + 0.0039904 Monogalactosyldiacylglycerol (1-(9Z)-octadecenoyl,2-(9Z)-hexadecenoyl, 18:1(9Z)/16:1(9Z)) [chloroplast] + 0.00587812 Monogalactosyldiacylglycerol (1-(9Z)-octadecenoyl,2-(7Z,10Z)-hexadecadienoyl, 18:1(9Z)/16:2(7Z,10Z)) [chloroplast] + 0.00587812 Monogalactosyldiacylglycerol (1-(9Z)-octadecenoyl,2-(7Z,10Z,13Z)-hexadecatrienoyl, 18:1(9Z)/16:3(7Z,10Z,13Z)) [chloroplast] + 0.00703598 Monogalactosyldiacylglycerol (1-(9Z,12Z)-octadecadienoyl,2-hexadecanoyl, 18:2(9Z,12Z)/16:0) [chloroplast] + 0.00668773 Monogalactosyldiacylglycerol (1-(9Z,12Z)-octadecadienoyl,2-(7Z)-hexadecenoyl, 18:2(9Z,12Z)/16:1(7Z)) [chloroplast] + 0.00668773 Monogalactosyldiacylglycerol (1-(9Z,12Z)-octadecadienoyl,2-(9Z)-hexadecenoyl, 18:2(9Z,12Z)/16:1(9Z)) [chloroplast] + 0.0133813 Monogalactosyldiacylglycerol (1-(9Z,12Z)-octadecadienoyl,2-(7Z,10Z)-hexadecadienoyl, 18:2(9Z,12Z)/16:2(7Z,10Z)) [chloroplast] + 0.00857546 Monogalactosyldiacylglycerol (1-(9Z,12Z)-octadecadienoyl,2-(4Z,7Z,10Z)-hexadecatrienoyl, 18:2(9Z,12Z)/16:3(4Z,7Z,10Z)) [chloroplast] + 0.00857546 Monogalactosyldiacylglycerol (1-(9Z,12Z)-octadecadienoyl,2-(7Z,10Z,13Z)-hexadecatrienoyl, 18:2(9Z,12Z)/16:3(7Z,10Z,13Z)) [chloroplast] + 0.00324254 Monogalactosyldiacylglycerol (1-(9Z,12Z)-octadecadienoyl,2-(4Z,7Z,10Z,13Z)-hexadecatetraenoyl, 18:2(9Z,12Z)/16:4(4Z,7Z,10Z,13Z)) [chloroplast] + 0.00378855 Monogalactosyldiacylglycerol (1-(9Z,12Z,15Z)-octadecatrienoyl,2-hexadecanoyl, 18:3(9Z,12Z,15Z)/16:0) [chloroplast] + 0.0101339 Monogalactosyldiacylglycerol (1-(9Z,12Z,15Z)-octadecatrienoyl,2-(7Z,10Z)-hexadecadienoyl, 18:3(9Z,12Z,15Z)/16:2(7Z,10Z)) [chloroplast] + 0.00532802 Monogalactosyldiacylglycerol (1-(9Z,12Z,15Z)-octadecatrienoyl,2-(4Z,7Z,10Z)-hexadecatrienoyl, 18:3(9Z,12Z,15Z)/16:3(4Z,7Z,10Z)) [chloroplast] + 0.00532802 Monogalactosyldiacylglycerol (1-(9Z,12Z,15Z)-octadecatrienoyl,2-(7Z,10Z,13Z)-hexadecatrienoyl, 18:3(9Z,12Z,15Z)/16:3(7Z,10Z,13Z)) [chloroplast] + 0.0284491 Monogalactosyldiacylglycerol (1-(9Z,12Z,15Z)-octadecatrienoyl,2-(4Z,7Z,10Z,13Z)-hexadecatetraenoyl, 18:3(9Z,12Z,15Z)/16:4(4Z,7Z,10Z,13Z)) [chloroplast] + 0.0005546 Neoxanthin [thylakoid] + 0.00191944 1-Phosphatidyl-D-myo-inositol (1-(11Z)-octadecenoyl,2-hexadecanoyl, 18:1(11Z)/16:0) [cytoplasm] + 0.000258387 1-Phosphatidyl-D-myo-inositol (1-(9Z)-octadecenoyl,2-hexadecanoyl, 18:1(9Z)/16:0) [cytoplasm] + 0.0114349 phosphatidylethanolamine (18:0/18:3(5Z,9Z,12Z)) [cytoplasm] + 0.000653357 phosphatidylethanolamine (18:0/18:4(5Z,9Z,12Z,15Z)) [cytoplasm] + 0.0119332 phosphatidylethanolamine (18:1(11Z)/18:3(5Z,9Z,12Z)) [cytoplasm] + 0.000127175 phosphatidylethanolamine (18:1(11Z)/18:4(5Z,9Z,12Z,15Z)) [cytoplasm] + 0.0119332 phosphatidylethanolamine (18:1(9Z)/18:3(5Z,9Z,12Z)) [cytoplasm] + 3.85379e-06 phosphatidylethanolamine (18:1(9Z)/18:4(5Z,9Z,12Z,15Z)) [cytoplasm] + 0.0184645 phosphatidylethanolamine (18:2(9Z,12Z)/18:3(5Z,9Z,12Z)) [cytoplasm] + 0.0141608 Phosphatidylglycerol (1-(11Z)-octadecenoyl,2-hexadecanoyl, 18:1(11Z)/16:0) [chloroplast] + 0.00718915 Phosphatidylglycerol (1-(11Z)-octadecenoyl,2-(3E)-hexadecenoyl, 18:1(11Z)/16:1(3E)) [chloroplast] + 0.0141608 Phosphatidylglycerol (1-(9Z)-octadecenoyl,2-hexadecanoyl, 18:1(9Z)/16:0) [chloroplast] + 0.00718915 Phosphatidylglycerol (1-(9Z)-octadecenoyl,2-(3E)-hexadecenoyl, 18:1(9Z)/16:1(3E)) [chloroplast] + 0.0101199 Phosphatidylglycerol (1-(9Z,12Z)-octadecadienoyl,2-hexadecanoyl, 18:2(9Z,12Z)/16:0) [chloroplast] + 0.00314817 Phosphatidylglycerol (1-(9Z,12Z)-octadecadienoyl,2-(3E)-hexadecenoyl, 18:2(9Z,12Z)/16:1(3E)) [chloroplast] + 0.0100804 Phosphatidylglycerol (1-(9Z,12Z,15Z)-octadecatrienoyl,2-hexadecanoyl, 18:3(9Z,12Z,15Z)/16:0) [chloroplast] + 0.00310869 Phosphatidylglycerol (1-(9Z,12Z,15Z)-octadecatrienoyl,2-(3E)-hexadecenoyl, 18:3(9Z,12Z,15Z)/16:1(3E)) [chloroplast] + 0.0459609 L-Phenylalanine [cytoplasm] + 0.0626124 L-Proline [cytoplasm] + 0.0727318 L-Serine [cytoplasm] + 0.00244536 Sulfoquinovosyldiacylglycerol (dihexadecanoyl, n-C16:0) [chloroplast] + 0.00838701 Sulfoquinovosyldiacylglycerol (1-(11Z)-octadecenoyl,2-hexadecanoyl, 18:1(11Z)/16:0) [chloroplast] + 0.00838701 Sulfoquinovosyldiacylglycerol (1-(9Z)-octadecenoyl,2-hexadecanoyl, 18:1(9Z)/16:0) [chloroplast] + 0.0042539 Sulfoquinovosyldiacylglycerol (1-(9Z,12Z)-octadecadienoyl,2-hexadecanoyl, 18:2(9Z,12Z)/16:0) [chloroplast] + 0.00453447 Sulfoquinovosyldiacylglycerol (1-(9Z,12Z,15Z)-octadecatrienoyl,2-hexadecanoyl, 18:3(9Z,12Z,15Z)/16:0) [chloroplast] + 0.146004 starch n=300 repeat units (80 repeat units amylose, 220 repeat units amylopectin, corresponds to maize starch) [chloroplast] + 0.0014294 Triacylglycerol (16:0/18:1(11Z)/16:0) [cytoplasm] + 0.00112675 Triacylglycerol (16:0/18:1(11Z)/18:0) [cytoplasm] + 0.00195085 Triacylglycerol (16:0/18:1(11Z)/18:1(11Z)) [cytoplasm] + 0.00195085 Triacylglycerol (16:0/18:1(11Z)/18:1(9Z)) [cytoplasm] + 0.00277011 Triacylglycerol (16:0/18:1(11Z)/18:3(5Z,9Z,12Z)) [cytoplasm] + 0.0012975 Triacylglycerol (16:0/18:1(11Z)/18:4(5Z,9Z,12Z,15Z)) [cytoplasm] + 0.0014294 Triacylglycerol (16:0/18:1(9Z)/16:0) [cytoplasm] + 0.00112675 Triacylglycerol (16:0/18:1(9Z)/18:0) [cytoplasm] + 0.00195085 Triacylglycerol (16:0/18:1(9Z)/18:1(11Z)) [cytoplasm] + 0.00195085 Triacylglycerol (16:0/18:1(9Z)/18:1(9Z)) [cytoplasm] + 0.00277011 Triacylglycerol (16:0/18:1(9Z)/18:3(5Z,9Z,12Z)) [cytoplasm] + 0.0012975 Triacylglycerol (16:0/18:1(9Z)/18:4(5Z,9Z,12Z,15Z)) [cytoplasm] + 0.00112675 Triacylglycerol (18:0/18:1(9Z)/16:0) [cytoplasm] + 0.000824098 Triacylglycerol (18:0/18:1(9Z)/18:0) [cytoplasm] + 0.0016482 Triacylglycerol (18:0/18:1(9Z)/18:1(11Z)) [cytoplasm] + 0.0016482 Triacylglycerol (18:0/18:1(9Z)/18:1(9Z)) [cytoplasm] + 0.00246745 Triacylglycerol (18:0/18:1(9Z)/18:3(5Z,9Z,12Z)) [cytoplasm] + 0.00125621 Triacylglycerol (18:0/18:1(9Z)/18:4(5Z,9Z,12Z,15Z)) [cytoplasm] + 0.00195085 Triacylglycerol (18:1(11Z)/18:1(11Z)/16:0) [cytoplasm] + 0.0016482 Triacylglycerol (18:1(11Z)/18:1(11Z)/18:0) [cytoplasm] + 0.00247229 Triacylglycerol (18:1(11Z)/18:1(11Z)/18:1(11Z)) [cytoplasm] + 0.00247229 Triacylglycerol (18:1(11Z)/18:1(11Z)/18:1(9Z)) [cytoplasm] + 0.00329155 Triacylglycerol (18:1(11Z)/18:1(11Z)/18:3(5Z,9Z,12Z)) [cytoplasm] + 0.0012591 Triacylglycerol (18:1(11Z)/18:1(11Z)/18:4(5Z,9Z,12Z,15Z)) [cytoplasm] + 0.00195085 Triacylglycerol (18:1(11Z)/18:1(9Z)/16:0) [cytoplasm] + 0.0016482 Triacylglycerol (18:1(11Z)/18:1(9Z)/18:0) [cytoplasm] + 0.00247229 Triacylglycerol (18:1(11Z)/18:1(9Z)/18:1(11Z)) [cytoplasm] + 0.00247229 Triacylglycerol (18:1(11Z)/18:1(9Z)/18:1(9Z)) [cytoplasm] + 0.00329155 Triacylglycerol (18:1(11Z)/18:1(9Z)/18:3(5Z,9Z,12Z)) [cytoplasm] + 0.0012591 Triacylglycerol (18:1(11Z)/18:1(9Z)/18:4(5Z,9Z,12Z,15Z)) [cytoplasm] + 0.00195085 Triacylglycerol (18:1(9Z)/18:1(11Z)/16:0) [cytoplasm] + 0.0016482 Triacylglycerol (18:1(9Z)/18:1(11Z)/18:0) [cytoplasm] + 0.00247229 Triacylglycerol (18:1(9Z)/18:1(11Z)/18:1(11Z)) [cytoplasm] + 0.00247229 Triacylglycerol (18:1(9Z)/18:1(11Z)/18:1(9Z)) [cytoplasm] + 0.00329155 Triacylglycerol (18:1(9Z)/18:1(11Z)/18:3(5Z,9Z,12Z)) [cytoplasm] + 0.0012591 Triacylglycerol (18:1(9Z)/18:1(11Z)/18:4(5Z,9Z,12Z,15Z)) [cytoplasm] + 0.00195085 Triacylglycerol (18:1(9Z)/18:1(9Z)/16:0) [cytoplasm] + 0.0016482 Triacylglycerol (18:1(9Z)/18:1(9Z)/18:0) [cytoplasm] + 0.00247229 Triacylglycerol (18:1(9Z)/18:1(9Z)/18:1(11Z)) [cytoplasm] + 0.00247229 Triacylglycerol (18:1(9Z)/18:1(9Z)/18:1(9Z)) [cytoplasm] + 0.00329155 Triacylglycerol (18:1(9Z)/18:1(9Z)/18:3(5Z,9Z,12Z)) [cytoplasm] + 0.0012591 Triacylglycerol (18:1(9Z)/18:1(9Z)/18:4(5Z,9Z,12Z,15Z)) [cytoplasm] + 0.0613687 L-Threonine [cytoplasm] + 0.0125363 L-Tryptophan [cytoplasm] + 0.00133899 tetradecanoate (n-C14:0) [chloroplast] + 0.0347727 L-Tyrosine [cytoplasm] + 0.0586156 UTP [cytoplasm] + 0.07764 L-Valine [cytoplasm] + 0.000352927 Violaxanthin [thylakoid] + 0.00133899 omega hydroxy tetradecanoate (n-C14:0) [chloroplast] + 0.000302509 Zeaxanthin [thylakoid] + 0.00686689 Phosphatidylcholine (18:2(9Z,12Z)/18:3(5Z,9Z,12Z)) [cytoplasm] + 0.00505587 Phosphatidylcholine (18:1(9Z)/18:2(9Z,12Z)) [cytoplasm] + 0.00448518 Phosphatidylcholine (18:1(9Z)/18:1(9Z)) [cytoplasm] + 0.00452594 Phosphatidylcholine (18:0/18:1(9Z)) [cytoplasm] + 0.00509663 Phosphatidylcholine (18:0/18:2(9Z,12Z)) [cytoplasm] + 0.00633696 Phosphatidylcholine (18:0/18:3(5Z,9Z,12Z)) [cytoplasm] + 0.00448518 Phosphatidylcholine (18:1(11Z)/18:1(9Z)) [cytoplasm] + 0.00505587 Phosphatidylcholine (18:1(11Z)/18:2(9Z,12Z)) [cytoplasm] + 0.0062962 Phosphatidylcholine (18:1(11Z)/18:3(5Z,9Z,12Z)) [cytoplasm] => 39.24 ADP [cytoplasm] + 39.24 H+ [cytoplasm] + 39.24 Phosphate [cytoplasm]